Organism: Saccharomyces cerevisiae
Category: Metabolite Pathway / Metabolic

Description:
The biosynthesis of cardiolipin (CL) begins in the endoplasmic reticulum. Glycerone phosphate interacts with an NADPH resulting in the release of NADP and glycerol 3-phosphate. Glycerol 3-phosphate reacts with glycerol-3-phosphate O-acyltransferase resulting in the release of 1-acyl-sn-glycerol 3-phosphate (lysophosphatidic acid or LysoPA). The resulting compound reacts with an acyl-CoA via lysophosphatidate acyltransferase, resulting in the release of a phosphatidic acid (PA or 1,2-diacyl-sn-glycerol 3-phosphate). Phosphatidic acid is transported to the mitochondrial outer membrane. Once in, it gets transported into the mitochondrial inner membrane. The phosphatidic acid reacts with cytidine triphosphate through a phosphatidate cytidyltransferase resulting in the release of a CDP-diacylglycerol (CDP-DG). The resulting compound reacts with a glycerol 3-phosphate through a CDP-diacylglycerol-glycerol-3-phosphate 3-phosphatidyltransferase resulting in the release of cytidine monophosphate and phosphatidylglycerophosphate (PGP). PGP reacts with phosphatidylglycerophosphatase GEP4 resulting in the release of phosphatidylglycerol (PG). PG reacts with a CDP-DG through a cardiolipin synthase resulting in the release of CL and cytidine monophosphate. Cardiolipin remodelling begins with the removal of an acyl chain to form 1-monolysocardiolipin (1-MLCL) via the lipase Cld1p. This is followed by the enzyme Taz1p transferring an acyl chain from a phospholipid (e.g. phosphatidylcholine) to reform cardiolipin.

Steps:
1. Hydrogen Ion + Glycerone phosphate + NADPH => NADP + Glycerol 3-phosphate
2. (2E)-Hexadecenoyl-CoA + Glycerol 3-phosphate => Coenzyme A + 1-palmitoylglycerol 3-phosphate; catalyst: Glycerol-3-phosphate O-acyltransferase (GPT2, SCT1)
3. Palmityl-CoA + 1-palmitoylglycerol 3-phosphate => Coenzyme A + PA(14:1(11Z)/14:1(11Z)); catalyst: oleoyl-CoA: lysophosphatidate acyltransferase (LOA1, ALE1, TGL4, SLC1, TGL5)
4. Transport: PA(14:1(11Z)/14:1(11Z)) [Mitochondrial Outer Membrane] => PA(14:1(11Z)/14:1(11Z)) [Inner Membrane]; transporter: Ups1/Mdm35p heterodimer (UPS1, MDM35)
5. Transport: PA(14:1(11Z)/14:1(11Z)) [Endoplasmic Reticulum] => PA(14:1(11Z)/14:1(11Z)) [Mitochondrial Outer Membrane]; transporter: ERMES COMPLEX (MMM1, MDM12, MDM10, MDM34)
6. Cytidine triphosphate + PA(14:1(11Z)/14:1(11Z)) + Hydrogen Ion => Pyrophosphate + CDP-DG(14:1(11Z)/14:1(11Z)); catalyst: Phosphatidate cytidylyltransferase (CDS1, TAM41); EC 2.7.7.41
7. CDP-DG(14:1(11Z)/14:1(11Z)) + Glycerol 3-phosphate => Cytidine monophosphate + PGP(16:0/16:0) + Hydrogen Ion; catalyst: CDP-diacylglycerol--glycerol-3-phosphate 3-phosphatidyltransferase (PGS1); EC 2.7.8.5
8. Water + PGP(16:0/16:0) => PG(16:0/16:0) + Phosphate; catalyst: Phosphatidylglycerophosphatase GEP4, mitochondrial (GEP4); EC 3.1.3.27
9. PG(16:0/16:0) + CDP-DG(16:0/16:1(11Z)) => Cytidine monophosphate + Hydrogen Ion + CL(14:1(11Z)/14:1(11Z)/16:0/16:1(11Z)); catalyst: Cardiolipin synthase (CMP-forming) (CRD1); EC 2.7.8.41
10. CL(14:1(11Z)/14:1(11Z)/16:0/16:1(11Z)) => CL(14:1(11Z)/14:1(11Z)/16:0/16:1(11Z)) (the change is not specified)
11. CL(14:1(11Z)/14:1(11Z)/16:0/16:1(11Z)) => 1-MLCL(0:0/16:0/16:0/16:0); catalyst: lipase Cldp1 (CENPK1137D_3078)
12. 1-MLCL(0:0/16:0/16:0/16:0) => 2-MLCL(16:0/16:0/16:0/0:0)
13. 2-MLCL(16:0/16:0/16:0/0:0) => 2-MLCL(16:0/16:0/16:0/0:0) (the change is not specified)
14. 2-MLCL(16:0/16:0/16:0/0:0) => CL(14:1(11Z)/14:1(11Z)/16:0/16:1(11Z)); catalyst: transacylase Taz1p (CENPK1137D_1833)

Proteins:
Glycerol-3-phosphate O-acyltransferase 2 (GPT2, P36148); Glycerol-3-phosphate O-acyltransferase 1 (SCT1, P32784); acyl-CoA:lyso-phospholipid acyltransferase (ALE1, Q08548); Probable 1-acyl-sn-glycerol-3-phosphate acyltransferase (SLC1, P33333); Lipase 4 (TGL4, P36165); Lysophosphatidic acid:oleoyl-CoA acyltransferase 1 (LOA1, Q06508); Lipase 5 (TGL5, Q12043); CDP-diacylglycerol--glycerol-3-phosphate 3-phosphatidyltransferase (PGS1, P25578); Phosphatidate cytidylyltransferase, mitochondrial (TAM41, P53230); Phosphatidylglycerophosphatase GEP4, mitochondrial (GEP4, P38812); Protein UPS1, mitochondrial (UPS1, Q05776); Mitochondrial distribution and morphology protein 34 (MDM34, P53083); Phosphatidate cytidylyltransferase (CDS1, P38221); Mitochondrial distribution and morphology protein 35 (MDM35, O60200); Maintenance of mitochondrial morphology protein 1 (MMM1, P41800); Mitochondrial distribution and morphology protein 10 (MDM10, P18409); Mitochondrial distribution and morphology protein 12 (MDM12, Q92328); Cardiolipin synthase (CMP-forming) (CRD1, Q07560); lipase Cldp1 (CENPK1137D_3078, N1P9W4); transacylase Taz1p (CENPK1137D_1833, N1NWI7)

Metabolites:
(2E)-Hexadecenoyl-CoA; 1-MLCL(0:0/16:0/16:0/16:0); 1-palmitoylglycerol 3-phosphate; 2-MLCL(16:0/16:0/16:0/0:0); CDP-DG(14:1(11Z)/14:1(11Z)); CDP-DG(16:0/16:1(11Z)); CL(14:1(11Z)/14:1(11Z)/16:0/16:1(11Z)); Coenzyme A; Cytidine monophosphate; Cytidine triphosphate; Glycerol 3-phosphate; Glycerone phosphate; Hydrogen Ion; NADP; NADPH; PA(14:1(11Z)/14:1(11Z)); PG(16:0/16:0); PGP(16:0/16:0); Palmityl-CoA; Phosphate; Pyrophosphate; Water

References:
PMID 8196651, PMID 7961476, PMID 15210723, PMID 7476212, PMID 8789261, PMID 9169874, PMID 11544256, PMID 8196765, PMID 24374639, PMID 7608137, PMID 1332308, PMID 8972579, PMID 8203164

Pathway: Cardiolipin Biosynthesis CL(14:1(11Z)/14:1(11Z)/16:0/16:1(11Z)) (SMP0008530, PW009388)